AUG25_reduced_model_CF_WT_P6_Bio141 (LewisLabUCSD/iCHO3K): BIOTIN METABOLISM
Organism: an organism or community that the file does not name
6 reactions and 2 genes.

- h2o + biocyt c -> biotin + l-lysinium(1+) in the nucleus. biotinidase (biotin), nuclear (EC 3.5.1.12), encoded by Btd.
- h2o + holocarboxylase (biotin covalent bound to lys residue of apoc) -> biocyt c + apocarboxlase (no lys residue) in the cytosol. proteolysis of apoC-Lys-btn, no gene assigned.
- l-lysinium(1+) + apocarboxlase (no lys residue) -> H+ + h2o + apocarboxylase (lys residue) in the cytosol. Apocarboxylase formation, no gene assigned.
- apocarboxylase (lys residue) + biotinyl 5 amp c20h27n7o9ps -> amp c10h12n5o7p + H+ + holocarboxylase (biotin covalent bound to lys residue of apoc) in the cytosol. holocarboxylase synthestase (biotin protein ligase), encoded by Hlcs.
- h2o + biocyt c -> l-lysinium(1+) + biotin in the cytosol. biotinidase (biotin) (EC 3.5.1.12), encoded by Btd.
- atp c10h12n5o13p3 + H+ + biotin -> diphosphate + biotinyl 5 amp c20h27n7o9ps in the cytosol. biotin-[acetyl-CoA-carboxylase] ligase (EC 6.2.1.11, 6.3.4.10, 6.3.4.11), encoded by Hlcs.

Genes: Hlcs, Btd